Cell wall biosynthesis in Helicobacter pylori UM007
Subsystem of AGORA2 Helicobacter pylori UM007, a genome-scale metabolic model of Helicobacter pylori UM007, version 2.01. It holds 35 reactions and 26 genes.
Reactions are grouped by the subsystem they have in other AGORA2 strains.

- CMP + 2 H+ + Plasmenylethanolamine <-> 1-Alkenyl-2-acylglycerol + CDP-ethanolamine(1-) in the cytoplasm. R07384, encoded by WP_024116028.1 or H266_RS0105945.
- Ethanolamine -> Acetaldehyde + Ammonium in the cytoplasm. Ethanolamine ammonia-lyase (EC 4.3.1.7), encoded by WP_024116204.1 or H266_RS0107165.
- Acetyl-CoA + D-Glucosamine 1-phosphate -> N-Acetyl-D-glucosamine 1-phosphate + CoA + H+ in the cytoplasm. glucosamine-1-phosphate N-acetyltransferase (EC 2.3.1.157), encoded by 1287063.3.288_5_4.peg.
- ATP + Ammonium + Undecaprenyl-diphospho-N-acetylmuramoyl-(N-acetylglucosamine)-L-alanyl-D-glutamyl-L-lysyl-D-alanyl-D-alanine -> ADP + H+ + phosphate + Undecaprenyl-diphospho-N-acetylmuramoyl-(N-acetylglucosamine)-L-alanyl-D-glutaminyl-L-lysyl-D-alanyl-D-alanine in the cytoplasm. glutamine synthetase (uaaAgld) (EC 6.3.1.2), encoded by H266_RS0105855.
- Glycerol 3-phosphate + fa6coa,Iso-C16:0 CoA Isohexadecanoyl-CoA <-> 1-hexadecanoyl-sn-glycerol 3-phosphate + CoA in the cytoplasm. Hexadecanoyl(palmitoyl)-glycerol-3-phosphate O-acyltransferase, encoded by WP_024115451.1 or (H266_RS0101635 and H266_RS0101210).
- D-Glucosamine 1-phosphate <-> D-Glucosamine 6-phosphate in the cytoplasm. phosphoglucosamine mutase (EC 5.4.2.10), encoded by 1287063.3.1287_3.peg or 1287063.3.686_3.peg.
- Glycerol 3-phosphate + Stearoyl-CoA (n-C18:0CoA) -> 1-octadecanoyl-sn-glycerol 3-phosphate + CoA in the cytoplasm. Stearoyl-glycerol-3-phosphate O-acyltransferase, encoded by WP_024115451.1 or (H266_RS0101635 and H266_RS0101210).
- Glycerol 3-phosphate + Tetradecanoyl-CoA (n-C14:0CoA) <-> 1-tetradecanoyl-sn-glycerol 3-phosphate + CoA in the cytoplasm. Tetradecanoyl-CoA(myristoyl)-glycerol-3-phosphate O-acyltransferase, encoded by WP_024115451.1 or (H266_RS0101210 and H266_RS0101635).
- dTDP-4-dehydro-6-deoxy-alpha-D-glucose(2-) -> dTDP-4-dehydro-6-deoxy-L-mannose(2-) in the cytoplasm. DTDP-4-Dehydrorhamnose 3, 5-Epimerase (EC 5.1.3.13), no gene assigned.
- Myristoyllipoteichoic acid (n=24), linked, unsubstituted + 24 UDP-N-acetyl-alpha-D-glucosamine(2-) <-> 24 H+ + Myristoyllipoteichoic acid (n=24), linked, N-acetyl-D-glucosamine + 24 UDP in the cytoplasm. myristoyl-lipoteichoic acid synthesis (n=24), linked, N-acetylglucosamine substituted (EC 2.7.8.-), encoded by H266_RS0104730.
- Palmitoyllipoteichoic acid (n=24), linked, unsubstituted + 24 UDP-N-acetyl-alpha-D-glucosamine(2-) <-> 24 H+ + Palmitoyllipoteichoic acid (n=24), linked, N-acetyl-D-glucosamine + 24 UDP in the cytoplasm. palmitoyl-lipoteichoic acid synthesis (n=24), linked, N-acetylglucosamine substituted (EC 2.7.8.-), encoded by H266_RS0104730.
- Stearoyllipoteichoic acid (n=24), linked, unsubstituted + 24 UDP-N-acetyl-alpha-D-glucosamine(2-) <-> 24 H+ + Stearoyllipoteichoic acid (n=24), linked, N-acetyl-D-glucosamine + 24 UDP in the cytoplasm. stearoyl-lipoteichoic acid synthesis (n=24), linked, N-acetylglucosamine substituted (EC 2.7.8.-), encoded by H266_RS0104730.
- Anteisopentadecanoyllipoteichoic acid (n=24), linked, unsubstituted + 24 UDP-N-acetyl-alpha-D-glucosamine(2-) <-> Anteisopentadecanoyllipoteichoic acid (n=24), linked, N-acetyl-D-glucosamine + 24 H+ + 24 UDP in the cytoplasm. anteisopentadecanoyl-lipoteichoic acid synthesis (n=24), linked, N-acetylglucosamine substituted (EC 2.7.8.-), encoded by H266_RS0104730.
- Anteisoheptadecanoyllipoteichoic acid (n=24), linked, unsubstituted + 24 UDP-N-acetyl-alpha-D-glucosamine(2-) <-> Anteisoheptadecanoyllipoteichoic acid (n=24), linked, N-acetyl-D-glucosamine + 24 H+ + 24 UDP in the cytoplasm. anteisoheptadecanoyl-lipoteichoic acid synthesis (n=24), linked, N-acetylglucosamine substituted (EC 2.7.8.-), encoded by H266_RS0104730.
- Isotetradecanoyllipoteichoic acid (n=24), linked, unsubstituted + 24 UDP-N-acetyl-alpha-D-glucosamine(2-) <-> 24 H+ + Isotetradecanoyllipoteichoic acid (n=24), linked, N-acetyl-D-glucosamine + 24 UDP in the cytoplasm. isotetradecanoyl-lipoteichoic acid synthesis (n=24), linked, N-acetylglucosamine substituted (EC 2.7.8.-), encoded by H266_RS0104730.
- Isopentadecanoyllipoteichoic acid (n=24), linked, unsubstituted + 24 UDP-N-acetyl-alpha-D-glucosamine(2-) <-> 24 H+ + Isopentadecanoyllipoteichoic acid (n=24), linked, N-acetyl-D-glucosamine + 24 UDP in the cytoplasm. isopentadecanoyl-lipoteichoic acid synthesis (n=24), linked, N-acetylglucosamine substituted (EC 2.7.8.-), encoded by H266_RS0104730.
- Isohexadecanoyllipoteichoic acid (n=24), linked, unsubstituted + 24 UDP-N-acetyl-alpha-D-glucosamine(2-) <-> 24 H+ + Isohexadecanoyllipoteichoic acid (n=24), linked, N-acetyl-D-glucosamine + 24 UDP in the cytoplasm. isohexadecanoyl-lipoteichoic acid synthesis (n=24), linked, N-acetylglucosamine substituted (EC 2.7.8.-), encoded by H266_RS0104730.
- Isoheptadecanoyllipoteichoic acid (n=24), linked, unsubstituted + 24 UDP-N-acetyl-alpha-D-glucosamine(2-) <-> 24 H+ + Isoheptadecanoyllipoteichoic acid (n=24), linked, N-acetyl-D-glucosamine + 24 UDP in the cytoplasm. isoheptadecanoyl-lipoteichoic acid synthesis (n=24), linked, N-acetylglucosamine substituted (EC 2.7.8.-), encoded by H266_RS0104730.
- H+ + NADPH + UDP-N-acetyl-3-O-(1-carboxyvinyl)-D-glucosamine -> NADP+ + UDP-N-acetylmuramate in the cytoplasm. UDP-N-acetylenolpyruvoylglucosamine reductase (EC 1.1.1.158), encoded by WP_024115799.1 or H266_RS0104275.
- L-alanine + ATP + UDP-N-acetylmuramate -> ADP + H+ + phosphate + UDP-N-acetylmuramoyl-L-alanine in the cytoplasm. UDP-N-acetylmuramoyl-L-alanine synthetase (EC 6.3.2.8), encoded by H266_RS0108110 or WP_024115752.1.
- ATP + D-Glutamate + UDP-N-acetylmuramoyl-L-alanine -> ADP + H+ + phosphate + UDP-N-acetylmuramoyl-L-alanyl-D-glutamate in the cytoplasm. UDP-N-acetylmuramoyl-L-alanyl-D-glutamate synthetase (EC 6.3.2.9), encoded by H266_RS0105940 or WP_024116027.1.
- ATP + L-lysine + UDP-N-acetylmuramoyl-L-alanyl-D-glutamate <-> ADP + H+ + phosphate + UDP-N-acetylmuramoyl-L-alanyl-alpha-D-glutamyl-L-lysine in the cytoplasm. UDP-N-acetylmuramoyl-L-alanyl-D-glutamate:L-lysine ligase, encoded by WP_024115614.1 or H266_RS0102835.
- meso-2,6-Diaminoheptanedioate + ATP + UDP-N-acetylmuramoyl-L-alanyl-D-glutamate -> ADP + H+ + phosphate + UDP-N-acetylmuramoyl-L-alanyl-D-gamma-glutamyl-meso-2,6-diaminopimelate in the cytoplasm. UDP-N-acetylmuramoyl-L-alanyl-D-glutamyl-meso-2,6-diaminopimelate synthetase (EC 6.3.2.13), encoded by H266_RS0101715.
- D-Alanyl-D-alanine + ATP + UDP-N-acetylmuramoyl-L-alanyl-D-gamma-glutamyl-meso-2,6-diaminopimelate -> ADP + H+ + phosphate + UDP-N-acetylmuramoyl-L-alanyl-D-glutamyl-meso-2,6-diaminopimeloyl-D-alanyl-D-alanine in the cytoplasm. UDP-N-acetylmuramoyl-L-alanyl-D-glutamyl-meso-2,6-diaminopimeloyl-D-alanyl-D-alanine synthetase (EC 6.3.2.15), no gene assigned.
- Undecaprenyl phosphate + UDP-N-acetylmuramoyl-L-alanyl-D-glutamyl-meso-2,6-diaminopimeloyl-D-alanyl-D-alanine -> Undecaprenyl-diphospho-N-acetylmuramoyl-L-alanyl-D-glutamyl-meso-2,6-diaminopimeloyl-D-alanyl-D-alanine + UMP in the cytoplasm. phospho-N-acetylmuramoyl-pentapeptide-transferase (meso-2,6-diaminopimelate) (EC 2.7.8.13), encoded by H266_RS0105945 or WP_024116028.1.
- UDP-N-acetyl-alpha-D-glucosamine(2-) + Undecaprenyl-diphospho-N-acetylmuramoyl-L-alanyl-D-glutamyl-meso-2,6-diaminopimeloyl-D-alanyl-D-alanine -> H+ + Undecaprenyl-diphospho-N-acetylmuramoyl-(N-acetylglucosamine)-L-ala-D-glu-meso-2,6-diaminopimeloyl-D-ala-D-ala + UDP in the cytoplasm. UDP-N-acetylglucosamine-N-acetylmuramyl-(pentapeptide)pyrophosphoryl-undecaprenol N-acetylglucosamine transferase (EC 2.4.1.227), encoded by H266_RS0103270 or WP_024115674.1.
- ATP + Ammonium + Undecaprenyl-diphospho-N-acetylmuramoyl-(N-acetylglucosamine)-L-ala-D-glu-meso-2,6-diaminopimeloyl-D-ala-D-ala -> ADP + H+ + phosphate + Undecaprenyl-diphospho-N-acetylmuramoyl-(N-acetylglucosamine)-L-alanyl-D-glutaminyl-meso-2,6-diaminopimeloyl-D-alanyl-D-alanine in the cytoplasm. glutamine synthetase (uaagmda) (EC 6.3.1.2), encoded by H266_RS0105855.
- Peptidoglycan polymer (n-1 subunits) + H+ + Undecaprenyl-diphospho-N-acetylmuramoyl-(N-acetylglucosamine)-L-ala-D-glu-meso-2,6-diaminopimeloyl-D-ala-D-ala -> Peptidoglycan polymer (n subunits) + CO2 + Undecaprenyl diphosphate in the cytoplasm. Peptidoglycan subunit synthesis, encoded by H266_RS0107930.
- H2O + Undecaprenyl diphosphate -> H+ + phosphate + Undecaprenyl phosphate in the cytoplasm. undecaprenyl-diphosphatase (EC 3.6.1.27), no gene assigned.
- UDP-N-acetyl-alpha-D-glucosamine(2-) + Undecaprenyl phosphate -> UMP + Undecaprenyl diphospho N-acetyl-glucosamine in the cytoplasm. UDP-N-acetylglucosamine:undecaprenylphosphate N-acetylglucosamine -1-phosphate transferase (EC 2.7.8.33), encoded by H266_RS0104730.
- UDP-N-acetylmuramoyl-L-alanyl-gamma-D-glutamyl-L-lysyl-D-alanyl-D-alanine + Undecaprenyl phosphate -> Undecaprenyl-diphospho-N-acetylmuramoyl-L-alanyl-gamma-D-glutamyl-L-lysyl-D-alanyl-D-alanine + UMP in the cytoplasm. phospho-N-acetylmuramoyl-pentapeptide-transferase (gamma-glutamate) (EC 2.7.8.13), encoded by H266_RS0105945 or WP_024116028.1.
- Undecaprenyl-diphospho-N-acetylmuramoyl-L-alanyl-gamma-D-glutamyl-L-lysyl-D-alanyl-D-alanine + UDP-N-acetyl-alpha-D-glucosamine(2-) -> H+ + Undecaprenyl-diphospho-N-acetylmuramoyl-(N-acetylglucosamine)-L-alanyl-gamma-D-glutamyl-L-lysyl-D-alanyl-D-alanine + UDP in the cytoplasm. UDP-N-acetylglucosamine-N-acetylmuramyl-(pentapeptide)pyrophosphoryl-undecaprenol N-acetylglucosamine transferase (EC 2.4.1.227), encoded by H266_RS0103270 or WP_024115674.1.
- ATP + Ammonium + Undecaprenyl-diphospho-N-acetylmuramoyl-(N-acetylglucosamine)-L-alanyl-gamma-D-glutamyl-L-lysyl-D-alanyl-D-alanine -> ADP + H+ + phosphate + Undecaprenyl-diphospho-N-acetylmuramoyl-(N-acetylglucosamine)-L-alanyl-D-isoglutaminyl-L-lysyl-D-alanyl-D-alanine in the cytoplasm. glutamine synthetase (uaaGgla) (EC 6.3.1.2), encoded by H266_RS0105855.
- Farnesyl diphosphate + 8 Isopentenyl diphosphate -> 8 Diphosphate + Undecaprenyl diphosphate in the cytoplasm. Undecaprenyl diphosphate synthase (EC 2.5.1.31), encoded by H266_RS0102695.
- 2-Octaprenyl-6-methoxy-1,4-benzoquinone + S-Adenosyl-L-methionine -> 2-Octaprenyl-3-methyl-6-methoxy-1,4-benzoquinone + S-Adenosyl-L-homocysteine + H+ in the cytoplasm. URFGTT (EC 2.1.1.-), encoded by 1287063.3.353_13.peg.

Genes: H266_RS0104730, WP_024115614.1, H266_RS0102835, WP_024116028.1, H266_RS0105945, WP_024116204.1, H266_RS0107165, 1287063.3.288_5_4.peg, H266_RS0105855, WP_024115451.1, H266_RS0101635, H266_RS0101210, H266_RS0107930, 1287063.3.1287_3.peg, 1287063.3.686_3.peg, H266_RS0101715, H266_RS0103270, WP_024115674.1, H266_RS0105940, WP_024116027.1, H266_RS0108110, WP_024115752.1, WP_024115799.1, H266_RS0104275, H266_RS0102695, 1287063.3.353_13.peg